Lipopolysaccharide biosynthesis in an organism or community that the file does not name
Subsystem of bin26_SPAdes_re-assembly_contigs.fa_assembly.RAST.mdl (vicru93/Community-scale-metabolic-modelling-in-AD), a genome-scale metabolic model of an organism or community that the file does not name. It holds 12 reactions and 23 genes.
The model file names no subsystems; reactions are grouped by the subsystem or pathway that their identifiers have in BiGG, VMH, KEGG or MetaCyc, so a group may be only a fragment of its pathway.

1. (R)-3-Hydroxytetradecanoly-[acyl-carrier-protein]:UDP-N-acetyl-glucosamine 3-O-(3-hydroxytetradecanoyl)transferase (rxn06729_c0), EC 2.3.1.129
   UDP-N-acetylglucosamine + H+ + HMA -> UDP-3-O-(beta-hydroxymyristoyl)-N-acetylglucosamine + ACP  (cytosol)
   Genes: bin26_SPAdes_re-assembly_contigs.fa_assembly.RAST.CDS.1183 and bin26_SPAdes_re-assembly_contigs.fa_assembly.RAST.CDS.1256 and bin26_SPAdes_re-assembly_contigs.fa_assembly.RAST.CDS.2241 and bin26_SPAdes_re-assembly_contigs.fa_assembly.RAST.CDS.328 and bin26_SPAdes_re-assembly_contigs.fa_assembly.RAST.CDS.1256_mRNA and bin26_SPAdes_re-assembly_contigs.fa_assembly.RAST.CDS.279 and bin26_SPAdes_re-assembly_contigs.fa_assembly.RAST.CDS.2241_mRNA and bin26_SPAdes_re-assembly_contigs.fa_assembly.RAST.CDS.279_mRNA and bin26_SPAdes_re-assembly_contigs.fa_assembly.RAST.CDS.1183_mRNA and bin26_SPAdes_re-assembly_contigs.fa_assembly.RAST.CDS.328_mRNA
   Rhea 13928, 13926; KEGG R04567; MetaNetX MNXR105028

2. UDP-3-O-[(3R)-3-hydroxymyristoyl]-N-acetylglucosamine amidohydrolase (rxn03146_c0), EC 3.5.1.108
   H2O + UDP-3-O-(beta-hydroxymyristoyl)-N-acetylglucosamine <-> Acetate + UDP-3-O-(beta-hydroxymyristoyl)-D-glucosamine  (cytosol)
   Genes: bin26_SPAdes_re-assembly_contigs.fa_assembly.RAST.CDS.1795 and bin26_SPAdes_re-assembly_contigs.fa_assembly.RAST.CDS.1182
   Rhea 25210, 25212; KEGG R04587; MetaNetX MNXR142041, MNXR105110

3. (3R)-3-hydroxymyristoyl-[acyl-carrier protein]:UDP-3-O-[(3R)-3-hydroxymyristoyl]-alpha-D-glucosamine N-acetyltransferase (rxn06723_c0), EC 2.3.1.191
   UDP-3-O-(beta-hydroxymyristoyl)-D-glucosamine + HMA -> UDP-2,3-bis(3-hydroxytetradecanoyl)glucosamine + ACP  (cytosol)
   Genes: bin26_SPAdes_re-assembly_contigs.fa_assembly.RAST.CDS.1794
   Rhea 17820, 17818; KEGG R04550; MetaNetX MNXR142219, MNXR138889

4. UDP-2,3-bis(3-hydroxytetradecanoyl)glucosamine:2,3-bis-(3-hydroxytetradecanoyl)-alpha-D-glucosaminyl-1-phosphate 2,3-bis(3-hydroxytetradecanoyl)-glucosaminyltransferase (rxn03159_c0), EC 2.4.1.182
   UDP-2,3-bis(3-hydroxytetradecanoyl)glucosamine + Lipid X <-> UDP + Lipid A disaccharide  (cytosol)
   Genes: bin26_SPAdes_re-assembly_contigs.fa_assembly.RAST.CDS.770 and bin26_SPAdes_re-assembly_contigs.fa_assembly.RAST.CDS.770_mRNA
   Rhea 22671, 22669; KEGG R04606; MetaNetX MNXR101119

5. ATP:2,3,2',3'-tetrakis(3-hydroxytetradecanoyl)-D-glucosaminyl-beta-D-1,6-glucosaminyl-alpha-phosphate 4-O'-phosphotransferase (rxn03181_c0), EC 2.7.1.130
   ATP + Lipid A disaccharide -> ADP + H+ + Lipid IV(A)  (cytosol)
   Rhea 20703, 20701; KEGG R04657; MetaNetX MNXR104762

6. CMP-3-deoxy-D-manno-oct-2-ulosonate:lipid IVA 3-deoxy-D-manno-oct-2-ulosonate transferase (rxn03182_c0), EC 2.4.99.12
   CMP-KDO + Lipid IV(A) <-> CMP + H+ + KDO-lipid IV(A)  (cytosol)
   Genes: bin26_SPAdes_re-assembly_contigs.fa_assembly.RAST.CDS.445
   Rhea 28067, 28069; KEGG R04658; MetaNetX MNXR101683

7. CMP-3-deoxy-D-manno-oct-2-ulosonate:(KDO)-lipid IVA 3-deoxy-D-manno-oct-2-ulosonate transferase (rxn03439_c0), EC 2.4.99.13
   CMP-KDO + KDO-lipid IV(A) <-> CMP + H+ + kdo2-lipid iva  (cytosol)
   Genes: bin26_SPAdes_re-assembly_contigs.fa_assembly.RAST.CDS.445
   Rhea 28063, 28065; KEGG R05074, R06285; MetaNetX MNXR101684

8. Endotoxin Synthesis (lauroyl transferase) (rxn06865_c0), EC 2.3.1.-, 2.3.1.241
   kdo2-lipid iva + Dodecanoyl-ACP -> Lauroyl-KDO2-lipid IV(A) + ACP  (cytosol)
   Rhea 28443, 28445; KEGG R05146; MetaNetX MNXR116017, MNXR109353

9. UDP-2,3-bis[(3R)-3-hydroxymyristoyl]-alpha-D-glucosamine 2,3-bis[(3R)-3-hydroxymyristoyl]-beta-D-glucosaminyl 1-phosphate phosphohydrolase (rxn03130_c0), EC 3.6.1.54
   H2O + UDP-2,3-bis(3-hydroxytetradecanoyl)glucosamine -> 2 H+ + UMP + Lipid X  (cytosol)
   Genes: bin26_SPAdes_re-assembly_contigs.fa_assembly.RAST.CDS.219 and bin26_SPAdes_re-assembly_contigs.fa_assembly.RAST.CDS.219_mRNA
   Rhea 25214, 25216; KEGG R04549; MetaNetX MNXR105170

10. phosphoenolpyruvate:D-arabinose-5-phosphate C-(1-carboxyvinyl)transferase (phosphate-hydrolysing, 2-carboxy-2-oxoethyl-forming) (rxn02331_c0), EC 2.5.1.55, 4.1.2.16
   H2O + Phosphoenolpyruvate + D-Arabinose5-phosphate -> Phosphate + 3-Deoxy-D-manno-octulosonate8-phosphate  (cytosol)
   Rhea 14056, 14054; KEGG R03254; MetaNetX MNXR100934

11. 3-Deoxy-D-manno-octulosonate-8-phosphate 8-phosphohydrolase (rxn02404_c0), EC 3.1.3.45
   H2O + 3-Deoxy-D-manno-octulosonate8-phosphate -> Phosphate + KDO  (cytosol)
   Genes: bin26_SPAdes_re-assembly_contigs.fa_assembly.RAST.CDS.870 and bin26_SPAdes_re-assembly_contigs.fa_assembly.RAST.CDS.870_mRNA and bin26_SPAdes_re-assembly_contigs.fa_assembly.RAST.CDS.73
   Rhea 11501, 11503; KEGG R03350; MetaNetX MNXR108110, MNXR100933

12. CTP:3-deoxy-D-manno-octulosonate cytidylyltransferase (rxn02405_c0), EC 2.7.7.38
   CTP + KDO -> PPi + H+ + CMP-KDO  (cytosol)
   Genes: bin26_SPAdes_re-assembly_contigs.fa_assembly.RAST.CDS.1179_mRNA and bin26_SPAdes_re-assembly_contigs.fa_assembly.RAST.CDS.1179
   Rhea 23449, 23451; KEGG R03351; MetaNetX MNXR108111